ModelinRefCondition_mgdg183_6_9_12_c (bgoli/cbmpy-dev): Galactolipids metabolism
Organism: an organism or community that the file does not name
23 reactions.
The model file names no subsystems; reactions are grouped by the subsystem or pathway that their identifiers have in BiGG, VMH, KEGG or MetaCyc, so a group may be only a fragment of its pathway.

reaction | equation | compartment | EC | gene rule | PMID
PAPA183_6_9_12: Phosphatidate phosphatase (n-C18_3) | H2O + 1,2-dioctadec-6-9-12-trienoyl-sn-glycerol 3-phosphate => Phosphate + 1,2-Diacyl-sn-glycerol (dioctadec-6-9-12-trienoyl, n-C18_3) | cytosol | - | - | -
MGDG183_6_9_12: UDPgalactose_1,2-diacylglycerol 3-beta-D-galactosyltransferase (n-C18_3) | UDPgalactose + 1,2-Diacyl-sn-glycerol (dioctadec-6-9-12-trienoyl, n-C18_3) => H+ + UDP + 1,2-Diacyl-3-beta-D-galactosyl-sn-glycerol (n-C18_3) | cytosol | - | - | -
DGDG183_6_9_12: digalactosyldiacylglycerol synthase (n-C18_3) | UDPgalactose + 1,2-Diacyl-3-beta-D-galactosyl-sn-glycerol (n-C18_3) => UDP + Digalactosyl-diacylglycerol(n-C18_3) | cytosol | - | - | -
PAPA181_9: Phosphatidate phosphatase (n-C18_1) | H2O + 1,2-dioctadec-9-enoyl-sn-glycerol 3-phosphate => Phosphate + 1,2-Diacyl-sn-glycerol (dioctadec-9-enoyl, n-C18_1) | cytosol | - | - | -
MGDG181_9: UDPgalactose_1,2-diacylglycerol 3-beta-D-galactosyltransferase (n-C18_1) | UDPgalactose + 1,2-Diacyl-sn-glycerol (dioctadec-9-enoyl, n-C18_1) => H+ + UDP + 1,2-Diacyl-3-beta-D-galactosyl-sn-glycerol (n-C18_1) | cytosol | - | - | -
DGDG181_9: digalactosyldiacylglycerol synthase (n-C18_1) | UDPgalactose + 1,2-Diacyl-3-beta-D-galactosyl-sn-glycerol (n-C18_1) => UDP + Digalactosyl-diacylglycerol(n-C18_1) | cytosol | - | - | -
PAPA184_6_9_12_15: Phosphatidate phosphatase (n-C18_4) | H2O + 1,2-dioctadec-6-9-12-15-tetraenoyl-sn-glycerol 3-phosphate => Phosphate + 1,2-Diacyl-sn-glycerol (dioctadec-6-9-12-15-tetraenoyl, n-C18_4) | cytosol | - | - | -
MGDG184_6_9_12_15: UDPgalactose_1,2-diacylglycerol 3-beta-D-galactosyltransferase (n-C18_4) | UDPgalactose + 1,2-Diacyl-sn-glycerol (dioctadec-6-9-12-15-tetraenoyl, n-C18_4) => H+ + UDP + 1,2-Diacyl-3-beta-D-galactosyl-sn-glycerol (n-C18_4) | cytosol | - | - | -
DGDG184_6_9_12_15: digalactosyldiacylglycerol synthase (n-C18_4) | UDPgalactose + 1,2-Diacyl-3-beta-D-galactosyl-sn-glycerol (n-C18_4) => UDP + Digalactosyl-diacylglycerol(n-C18_4) | cytosol | - | - | -
PAPA182_9_12: Phosphatidate phosphatase (n-C18_2) | H2O + 1,2-dioctadec-9-12-dienoyl-sn-glycerol 3-phosphate => Phosphate + 1,2-Diacyl-sn-glycerol (dioctadec-9-12-dienoyl, n-C18_2) | cytosol | - | - | -
MGDG182_9_12: UDPgalactose_1,2-diacylglycerol 3-beta-D-galactosyltransferase (n-C18_2) | UDPgalactose + 1,2-Diacyl-sn-glycerol (dioctadec-9-12-dienoyl, n-C18_2) => H+ + UDP + 1,2-Diacyl-3-beta-D-galactosyl-sn-glycerol (n-C18_2) | cytosol | - | - | -
DGDG182_9_12: digalactosyldiacylglycerol synthase (n-C18_2) | UDPgalactose + 1,2-Diacyl-3-beta-D-galactosyl-sn-glycerol (n-C18_2) => UDP + Digalactosyl-diacylglycerol(n-C18_2) | cytosol | - | - | -
MGDG160: UDPgalactose_1,2-diacylglycerol 3-beta-D-galactosyltransferase (n-C16_0) | UDPgalactose + 1,2-Diacyl-sn-glycerol (dihexadecanoyl, n-C16_0) => H+ + 1,2-Diacyl-3-beta-D-galactosyl-sn-glycerol (n-C16) + UDP | cytosol | - | - | -
DGDG160: digalactosyldiacylglycerol synthase (n-C16_0) | UDPgalactose + 1,2-Diacyl-3-beta-D-galactosyl-sn-glycerol (n-C16) => Digalactosyl-diacylglycerol(n-C16) + UDP | cytosol | - | - | -
MGDG161: UDPgalactose_1,2-diacylglycerol 3-beta-D-galactosyltransferase (n-C16_1) | UDPgalactose + 1,2-Diacyl-sn-glycerol (dihexadec-9-enoyl, n-C16_1) => H+ + UDP + 1,2-Diacyl-3-beta-D-galactosyl-sn-glycerol (n-C16_1) | cytosol | - | - | -
DGDG161: digalactosyldiacylglycerol synthase (n-C16_1) | UDPgalactose + 1,2-Diacyl-3-beta-D-galactosyl-sn-glycerol (n-C16_1) => UDP + Digalactosyl-diacylglycerol(n-C16_1) | cytosol | - | - | -
MGDG181: UDPgalactose_1,2-diacylglycerol 3-beta-D-galactosyltransferase (n-C18_1) | UDPgalactose + 1,2-Diacyl-sn-glycerol (dioctadec-11-enoyl, n-C18_1) => H+ + UDP + 1,2-Diacyl-3-beta-D-galactosyl-sn-glycerol (n-C18_1) | cytosol | - | - | -
DGDG181: digalactosyldiacylglycerol synthase (n-C18_1) | UDPgalactose + 1,2-Diacyl-3-beta-D-galactosyl-sn-glycerol (n-C18_1) => UDP + Digalactosyl-diacylglycerol(n-C18_1) | cytosol | - | - | -
MGDG180: UDPgalactose_1,2-diacylglycerol 3-beta-D-galactosyltransferase (n-C18_0) | UDPgalactose + 1,2-Diacyl-sn-glycerol (dioctadecanoyl, n-C18_0) => H+ + UDP + 1,2-Diacyl-3-beta-D-galactosyl-sn-glycerol (n-C18_0) | cytosol | - | - | -
DGDG180: digalactosyldiacylglycerol synthase (n-C18_0) | UDPgalactose + 1,2-Diacyl-3-beta-D-galactosyl-sn-glycerol (n-C18_0) => UDP + Digalactosyl-diacylglycerol(n-C18_0) | cytosol | - | - | -
PAPA183_9_12_15: Phosphatidate phosphatase (n-C18_3) | H2O + 1,2-dioctadec-9-12-15-trienoyl-sn-glycerol 3-phosphate => Phosphate + 1,2-Diacyl-sn-glycerol (dioctadec-9-12-15-trienoyl, n-C18_3) | cytosol | - | - | -
MGDG183_9_12_15: UDPgalactose_1,2-diacylglycerol 3-beta-D-galactosyltransferase (n-C18_3) | UDPgalactose + 1,2-Diacyl-sn-glycerol (dioctadec-9-12-15-trienoyl, n-C18_3) => H+ + UDP + 1,2-Diacyl-3-beta-D-galactosyl-sn-glycerol (n-C18_3) | cytosol | - | - | -
DGDG183_9_12_15: digalactosyldiacylglycerol synthase (n-C18_3) | UDPgalactose + 1,2-Diacyl-3-beta-D-galactosyl-sn-glycerol (n-C18_3) => UDP + Digalactosyl-diacylglycerol(n-C18_3) | cytosol | - | - | -